Carnobacterium_maltaromaticum_A39_bc83_testmultiplegenomes (TheMEMOLab/SalmonMicrobialGenomeAtlas_SMGA): Transport (part 2 of 2)
Organism: Carnobacterium maltaromaticum
121 reactions and 247 genes.
The model file names no subsystems; reactions are grouped by the subsystem or pathway that their identifiers have in BiGG, VMH, KEGG or MetaCyc, so a group may be only a fragment of its pathway.

44. TRANS RXNBWI 115525cemaizeexpNA plus (R_rxn05209)
   2 H+ [cytosol] + Sodium [extracellular space] <=> 2 H+ [extracellular space] + Sodium [cytosol]
   Genes: (Carnobacterium_maltaromaticum_A39_bc83__testmultiplegenomes.RAST.CDS.3616 or Carnobacterium_maltaromaticum_A39_bc83__testmultiplegenomes.RAST.CDS.2395 or Carnobacterium_maltaromaticum_A39_bc83__testmultiplegenomes.RAST.CDS.2698 or Carnobacterium_maltaromaticum_A39_bc83__testmultiplegenomes.RAST.CDS.2396 or Carnobacterium_maltaromaticum_A39_bc83__testmultiplegenomes.RAST.CDS.453 or Carnobacterium_maltaromaticum_A39_bc83__testmultiplegenomes.RAST.CDS.452) or (Carnobacterium_maltaromaticum_A39_bc83__testmultiplegenomes.RAST.CDS.452 or Carnobacterium_maltaromaticum_A39_bc83__testmultiplegenomes.RAST.CDS.453 or Carnobacterium_maltaromaticum_A39_bc83__testmultiplegenomes.RAST.CDS.2698 or Carnobacterium_maltaromaticum_A39_bc83__testmultiplegenomes.RAST.CDS.2396 or Carnobacterium_maltaromaticum_A39_bc83__testmultiplegenomes.RAST.CDS.2395 or Carnobacterium_maltaromaticum_A39_bc83__testmultiplegenomes.RAST.CDS.3616) or (Carnobacterium_maltaromaticum_A39_bc83__testmultiplegenomes.RAST.CDS.734 or Carnobacterium_maltaromaticum_A39_bc83__testmultiplegenomes.RAST.CDS.735 or Carnobacterium_maltaromaticum_A39_bc83__testmultiplegenomes.RAST.CDS.736) or Carnobacterium_maltaromaticum_A39_bc83__testmultiplegenomes.RAST.CDS.4096 or Carnobacterium_maltaromaticum_A39_bc83__testmultiplegenomes.RAST.CDS.4097 or (Carnobacterium_maltaromaticum_A39_bc83__testmultiplegenomes.RAST.CDS.4094 or Carnobacterium_maltaromaticum_A39_bc83__testmultiplegenomes.RAST.CDS.4095) or (Carnobacterium_maltaromaticum_A39_bc83__testmultiplegenomes.RAST.CDS.747 or Carnobacterium_maltaromaticum_A39_bc83__testmultiplegenomes.RAST.CDS.746) or (Carnobacterium_maltaromaticum_A39_bc83__testmultiplegenomes.RAST.CDS.245 or Carnobacterium_maltaromaticum_A39_bc83__testmultiplegenomes.RAST.CDS.1362) or (Carnobacterium_maltaromaticum_A39_bc83__testmultiplegenomes.RAST.CDS.3130 or Carnobacterium_maltaromaticum_A39_bc83__testmultiplegenomes.RAST.CDS.3131) or Carnobacterium_maltaromaticum_A39_bc83__testmultiplegenomes.RAST.CDS.1666 or Carnobacterium_maltaromaticum_A39_bc83__testmultiplegenomes.RAST.CDS.1668 or Carnobacterium_maltaromaticum_A39_bc83__testmultiplegenomes.RAST.CDS.3636

45. Transport of citrate extracellular (R_rxn05211), EC 2.A.1.6.-
   Citrate [extracellular space] + H+ [extracellular space] <=> H+ [cytosol] + Citrate [cytosol]
   Genes: Carnobacterium_maltaromaticum_A39_bc83__testmultiplegenomes.RAST.CDS.35 or Carnobacterium_maltaromaticum_A39_bc83__testmultiplegenomes.RAST.CDS.36

46. TRANS RXNBWI 115637cemaizeexpL ASPARTATE (R_rxn05217)
   L-Aspartate [extracellular space] + H+ [extracellular space] <=> H+ [cytosol] + L-Aspartate [cytosol]
   Genes: unknown gene

47. nonpolar amino acid transporting ATPase (R_rxn05219), EC 3.6.3.22
   ATP [cytosol] + H2O [cytosol] + L-Methionine [extracellular space] => ADP [cytosol] + Phosphate [cytosol] + H+ [cytosol] + L-Methionine [cytosol]
   Genes: ((Carnobacterium_maltaromaticum_A39_bc83__testmultiplegenomes.RAST.CDS.3227 or Carnobacterium_maltaromaticum_A39_bc83__testmultiplegenomes.RAST.CDS.1105 or Carnobacterium_maltaromaticum_A39_bc83__testmultiplegenomes.RAST.CDS.1106) and (Carnobacterium_maltaromaticum_A39_bc83__testmultiplegenomes.RAST.CDS.3229 or Carnobacterium_maltaromaticum_A39_bc83__testmultiplegenomes.RAST.CDS.205 or Carnobacterium_maltaromaticum_A39_bc83__testmultiplegenomes.RAST.CDS.3228 or Carnobacterium_maltaromaticum_A39_bc83__testmultiplegenomes.RAST.CDS.1107)) or (Carnobacterium_maltaromaticum_A39_bc83__testmultiplegenomes.RAST.CDS.1104 or Carnobacterium_maltaromaticum_A39_bc83__testmultiplegenomes.RAST.CDS.3226 or Carnobacterium_maltaromaticum_A39_bc83__testmultiplegenomes.RAST.CDS.1077)

48. TRANS RXNBWI 115637cemaizeexpMET (R_rxn09672)
   H+ [extracellular space] + L-Methionine [extracellular space] <=> H+ [cytosol] + L-Methionine [cytosol]
   Genes: unknown gene

49. Biotin ABC transporter (R_rxn05223)
   ATP [cytosol] + H2O [cytosol] + Biotin [extracellular space] => ADP [cytosol] + Phosphate [cytosol] + H+ [cytosol] + Biotin [cytosol]
   Genes: Carnobacterium_maltaromaticum_A39_bc83__testmultiplegenomes.RAST.CDS.3706

50. Biotin uptake (R_rxn09693)
   Biotin [extracellular space] + H+ [extracellular space] <=> H+ [cytosol] + Biotin [cytosol]
   Genes: unknown gene

51. D glucose transport via PEP Pyr PTS (R_rxn05226)
   D-Glucose [extracellular space] + Phosphoenolpyruvate [cytosol] => Pyruvate [cytosol] + D-Glucose 6-phosphate [cytosol]
   Genes: Carnobacterium_maltaromaticum_A39_bc83__testmultiplegenomes.RAST.CDS.2654 or Carnobacterium_maltaromaticum_A39_bc83__testmultiplegenomes.RAST.CDS.432 or (Carnobacterium_maltaromaticum_A39_bc83__testmultiplegenomes.RAST.CDS.856 or Carnobacterium_maltaromaticum_A39_bc83__testmultiplegenomes.RAST.CDS.3501 or Carnobacterium_maltaromaticum_A39_bc83__testmultiplegenomes.RAST.CDS.278 or Carnobacterium_maltaromaticum_A39_bc83__testmultiplegenomes.RAST.CDS.89) or Carnobacterium_maltaromaticum_A39_bc83__testmultiplegenomes.RAST.CDS.2655 or Carnobacterium_maltaromaticum_A39_bc83__testmultiplegenomes.RAST.CDS.432

52. folate transport via proton simport (R_rxn05255)
   Folate [extracellular space] + H+ [extracellular space] <=> H+ [cytosol] + Folate [cytosol]
   Genes: unknown gene

53. TRANS RXNBWI 115637cemaizeexpHIS (R_rxn05299)
   H+ [extracellular space] + L-Histidine [extracellular space] <=> H+ [cytosol] + L-Histidine [cytosol]
   Genes: unknown gene

54. TRANS RXNBWI 115637cemaizeexpTHR (R_rxn05300)
   H+ [extracellular space] + L-Threonine [extracellular space] <=> H+ [cytosol] + L-Threonine [cytosol]
   Genes: unknown gene

55. TRANS RXNBWI 115637cemaizeexpTYR (R_rxn05301), EC 2.A.3.1.-
   H+ [extracellular space] + L-Tyrosine [extracellular space] <=> H+ [cytosol] + L-Tyrosine [cytosol]
   Genes: unknown gene

56. TRANS RXNBWI 115637cemaizeexpARG (R_rxn05303)
   L-Arginine [extracellular space] + H+ [extracellular space] <=> H+ [cytosol] + L-Arginine [cytosol]
   Genes: unknown gene

57. arginineornithine antiporter periplasm (R_rxn08153)
   L-Arginine [extracellular space] + Ornithine [cytosol] <=> Ornithine [extracellular space] + L-Arginine [cytosol]
   Genes: Carnobacterium_maltaromaticum_A39_bc83__testmultiplegenomes.RAST.CDS.1097 or Carnobacterium_maltaromaticum_A39_bc83__testmultiplegenomes.RAST.CDS.319 or Carnobacterium_maltaromaticum_A39_bc83__testmultiplegenomes.RAST.CDS.317 or Carnobacterium_maltaromaticum_A39_bc83__testmultiplegenomes.RAST.CDS.318

58. L lysine transport out via proton antiport reversible (R_rxn05305)
   H+ [extracellular space] + L-Lysine [cytosol] <=> H+ [cytosol] + L-Lysine [extracellular space]
   Genes: unknown gene

59. TRANS RXNBWI 115637cemaizeexpPHE (R_rxn05306), EC 2.A.3.1.-
   H+ [extracellular space] + L-Phenylalanine [extracellular space] <=> H+ [cytosol] + L-Phenylalanine [cytosol]
   Genes: unknown gene

60. TRANS RXNBWI 115637cemaizeexpSER (R_rxn05307), EC 2.A.42.-.-
   H+ [extracellular space] + L-Serine [extracellular space] <=> H+ [cytosol] + L-Serine [cytosol]
   Genes: unknown gene

61. Pantothenate reversible transport via proton symport (R_rxn05308)
   H+ [extracellular space] + pnto_R [extracellular space] <=> H+ [cytosol] + pnto_R [cytosol]
   Genes: unknown gene

62. Nicotinate transport Plasma membrane (R_rxn05310)
   Nicotinate [extracellular space] <=> Nicotinate [cytosol]
   Genes: unknown gene

63. TRANS RXNBWI 115401cemaizeexpOH (R_rxn05319)
   H2O [extracellular space] <=> H2O [cytosol]
   Genes: Carnobacterium_maltaromaticum_A39_bc83__testmultiplegenomes.RAST.CDS.441

64. TRANS RXN 173ce (R_rxn05466)
   Ammonium [extracellular space] <=> Ammonium [cytosol]
   Genes: Carnobacterium_maltaromaticum_A39_bc83__testmultiplegenomes.RAST.CDS.2601

65. CO2 transporter via diffusion (R_rxn05467)
   CO2 [extracellular space] <=> CO2 [cytosol]
   Genes: unknown gene

66. TRANS RXNAVI 26568ce (R_rxn05468)
   O2 [extracellular space] => O2 [cytosol]
   Genes: unknown gene

67. TRANS RXNBWI 115637cemaizeexpL ALPHA ALANINE (R_rxn05496)
   L-Alanine [extracellular space] + H+ [extracellular space] <=> H+ [cytosol] + L-Alanine [cytosol]
   Genes: unknown gene

68. Transport of arabinose low affinity extracellular (R_rxn05499)
   D Arabinose [extracellular space] => D Arabinose [cytosol]
   Genes: unknown gene

69. arsenobetaine transport in via ABC system (R_rxn05504)
   ATP [cytosol] + H2O [cytosol] + ARSENOBETAINE C5H11AsO2 [extracellular space] => ADP [cytosol] + Phosphate [cytosol] + H+ [cytosol] + ARSENOBETAINE C5H11AsO2 [cytosol]
   Genes: (Carnobacterium_maltaromaticum_A39_bc83__testmultiplegenomes.RAST.CDS.1168 or Carnobacterium_maltaromaticum_A39_bc83__testmultiplegenomes.RAST.CDS.1169 or Carnobacterium_maltaromaticum_A39_bc83__testmultiplegenomes.RAST.CDS.1629) and (Carnobacterium_maltaromaticum_A39_bc83__testmultiplegenomes.RAST.CDS.1628 or Carnobacterium_maltaromaticum_A39_bc83__testmultiplegenomes.RAST.CDS.1627 or Carnobacterium_maltaromaticum_A39_bc83__testmultiplegenomes.RAST.CDS.1168 or Carnobacterium_maltaromaticum_A39_bc83__testmultiplegenomes.RAST.CDS.1169) and (Carnobacterium_maltaromaticum_A39_bc83__testmultiplegenomes.RAST.CDS.1171 or Carnobacterium_maltaromaticum_A39_bc83__testmultiplegenomes.RAST.CDS.1170 or Carnobacterium_maltaromaticum_A39_bc83__testmultiplegenomes.RAST.CDS.1630)

70. TRANS RXNBWI 115637cemaizeexpASN (R_rxn05508)
   L-Asparagine [extracellular space] + H+ [extracellular space] <=> H+ [cytosol] + L-Asparagine [cytosol]
   Genes: unknown gene

71. calcium transport inout via proton antiporter (R_rxn05514), EC 2.A.19.-.-
   H+ [cytosol] + Calcium [extracellular space] => H+ [extracellular space] + Calcium [cytosol]
   Genes: unknown gene

72. Cadmium translocating P type ATPase (R_rxn05516), EC 3.6.3.3, 3.6.3.46, 3.A.3.-.-
   ATP [cytosol] + H2O [cytosol] + Cadmium [cytosol] => ADP [cytosol] + Phosphate [cytosol] + H+ [cytosol] + Cadmium [extracellular space]
   Genes: Carnobacterium_maltaromaticum_A39_bc83__testmultiplegenomes.RAST.CDS.2754 or Carnobacterium_maltaromaticum_A39_bc83__testmultiplegenomes.RAST.CDS.1640 or Carnobacterium_maltaromaticum_A39_bc83__testmultiplegenomes.RAST.CDS.1639 or Carnobacterium_maltaromaticum_A39_bc83__testmultiplegenomes.RAST.CDS.1638 or Carnobacterium_maltaromaticum_A39_bc83__testmultiplegenomes.RAST.CDS.2753 or Carnobacterium_maltaromaticum_A39_bc83__testmultiplegenomes.RAST.CDS.3609 or Carnobacterium_maltaromaticum_A39_bc83__testmultiplegenomes.RAST.CDS.4050 or Carnobacterium_maltaromaticum_A39_bc83__testmultiplegenomes.RAST.CDS.809 or Carnobacterium_maltaromaticum_A39_bc83__testmultiplegenomes.RAST.CDS.792

73. ethanolamine transport inout via proton symport (R_rxn05551), EC 2.A.3.5.-
   Ethanolamine [extracellular space] + H+ [extracellular space] <=> H+ [cytosol] + Ethanolamine [cytosol]
   Genes: Carnobacterium_maltaromaticum_A39_bc83__testmultiplegenomes.RAST.CDS.529

74. D gluconate transport via proton symport reversible (R_rxn05571)
   D-Gluconate [extracellular space] + H+ [extracellular space] <=> H+ [cytosol] + D-Gluconate [cytosol]
   Genes: Carnobacterium_maltaromaticum_A39_bc83__testmultiplegenomes.RAST.CDS.673

75. TRANS RXNBWI 115637cemaizeexpGLY (R_rxn05582), EC 2.A.3.1.-
   Glycine [extracellular space] + H+ [extracellular space] <=> H+ [cytosol] + Glycine [cytosol]
   Genes: unknown gene

76. Maltose permease MAL31 (R_rxn05605), EC 2.A.56.-.-
   H+ [extracellular space] + L-Malate [extracellular space] <=> H+ [cytosol] + L-Malate [cytosol]
   Genes: Carnobacterium_maltaromaticum_A39_bc83__testmultiplegenomes.RAST.CDS.35 or Carnobacterium_maltaromaticum_A39_bc83__testmultiplegenomes.RAST.CDS.36

77. L methionine S oxide transport via ABC system (R_rxn05613)
   ATP [cytosol] + H2O [cytosol] + L-Methionine Sulfoxide [extracellular space] => ADP [cytosol] + Phosphate [cytosol] + H+ [cytosol] + L-Methionine Sulfoxide [cytosol]
   Genes: (Carnobacterium_maltaromaticum_A39_bc83__testmultiplegenomes.RAST.CDS.3229 or Carnobacterium_maltaromaticum_A39_bc83__testmultiplegenomes.RAST.CDS.3228 or Carnobacterium_maltaromaticum_A39_bc83__testmultiplegenomes.RAST.CDS.1107 or Carnobacterium_maltaromaticum_A39_bc83__testmultiplegenomes.RAST.CDS.205) and (Carnobacterium_maltaromaticum_A39_bc83__testmultiplegenomes.RAST.CDS.3227 or Carnobacterium_maltaromaticum_A39_bc83__testmultiplegenomes.RAST.CDS.1105 or Carnobacterium_maltaromaticum_A39_bc83__testmultiplegenomes.RAST.CDS.1106)

78. L methionine R oxide transport via ABC system (R_rxn05614)
   ATP [cytosol] + H2O [cytosol] + L-methionine-R-sulfoxide [extracellular space] => ADP [cytosol] + Phosphate [cytosol] + H+ [cytosol] + L-methionine-R-sulfoxide [cytosol]
   Genes: (Carnobacterium_maltaromaticum_A39_bc83__testmultiplegenomes.RAST.CDS.1105 or Carnobacterium_maltaromaticum_A39_bc83__testmultiplegenomes.RAST.CDS.3227 or Carnobacterium_maltaromaticum_A39_bc83__testmultiplegenomes.RAST.CDS.1106) and (Carnobacterium_maltaromaticum_A39_bc83__testmultiplegenomes.RAST.CDS.3229 or Carnobacterium_maltaromaticum_A39_bc83__testmultiplegenomes.RAST.CDS.205 or Carnobacterium_maltaromaticum_A39_bc83__testmultiplegenomes.RAST.CDS.1107 or Carnobacterium_maltaromaticum_A39_bc83__testmultiplegenomes.RAST.CDS.3228)

79. manganese transport in via proton symport (R_rxn05618), EC 2.A.55.-.-
   H+ [extracellular space] + Manganese [extracellular space] => H+ [cytosol] + Manganese [cytosol]
   Genes: Carnobacterium_maltaromaticum_A39_bc83__testmultiplegenomes.RAST.CDS.1888

80. TRANS RXNBWI 115637cemaizeexpPRO (R_rxn05638)
   H+ [extracellular space] + L-Proline [extracellular space] <=> H+ [cytosol] + L-Proline [cytosol]
   Genes: unknown gene

81. riboflavin transport in via proton symport (R_rxn05645)
   H+ [extracellular space] + Riboflavin [extracellular space] <=> H+ [cytosol] + Riboflavin [cytosol]
   Genes: Carnobacterium_maltaromaticum_A39_bc83__testmultiplegenomes.RAST.CDS.1760

82. sulfate transport in via proton symport (R_rxn05651), EC 2.A.53.-.-
   H+ [extracellular space] + Sulfate [extracellular space] <=> H+ [cytosol] + Sulfate [cytosol]
   Genes: Carnobacterium_maltaromaticum_A39_bc83__testmultiplegenomes.RAST.CDS.1872

83. TRANS RXNBWI 115637cemaizeexpTRP (R_rxn05663), EC 2.A.3.1.-
   H+ [extracellular space] + L-Tryptophan [extracellular space] <=> H+ [cytosol] + L-Tryptophan [cytosol]
   Genes: unknown gene

84. TRANS RXN4LZ 7041ce (R_rxn05667)
   Urea [extracellular space] <=> Urea [cytosol]
   Genes: Carnobacterium_maltaromaticum_A39_bc83__testmultiplegenomes.RAST.CDS.1085

85. allantoin transport in via proton symport (R_rxn05682)
   Allantoin [extracellular space] + H+ [extracellular space] <=> H+ [cytosol] + Allantoin [cytosol]
   Genes: Carnobacterium_maltaromaticum_A39_bc83__testmultiplegenomes.RAST.CDS.224 or Carnobacterium_maltaromaticum_A39_bc83__testmultiplegenomes.RAST.CDS.225

86. 1 2 diacylglycerol transport via flipping periplasm to cytoplasm n C18 0 (R_rxn07917)
   1,2-Diacyl-sn-glycerol (dioctadecanoyl, n-C18:0) [extracellular space] => 1,2-Diacyl-sn-glycerol (dioctadecanoyl, n-C18:0) [cytosol]
   Genes: unknown gene

87. ABC 5 RXNcp (R_rxn08192), EC 3.6.3.33
   ATP [cytosol] + H2O [cytosol] + Cob(I)alamin [extracellular space] <=> ADP [cytosol] + Phosphate [cytosol] + H+ [cytosol] + Cob(I)alamin [cytosol]
   Genes: unknown gene

88. Chlorideproton antiport (R_rxn08233)
   H+ [cytosol] + 2 Chloride [extracellular space] => H+ [extracellular space] + 2 Chloride [cytosol]
   Genes: unknown gene

89. cobalt Co plus 2 transport via diffusion extracellular to periplasm (R_rxn08241)
   Co2+ [cytosol] <=> Co2+ [extracellular space]
   Genes: Carnobacterium_maltaromaticum_A39_bc83__testmultiplegenomes.RAST.CDS.3848 or Carnobacterium_maltaromaticum_A39_bc83__testmultiplegenomes.RAST.CDS.2424 or Carnobacterium_maltaromaticum_A39_bc83__testmultiplegenomes.RAST.CDS.127 or Carnobacterium_maltaromaticum_A39_bc83__testmultiplegenomes.RAST.CDS.2425

90. ethanol transport via diffusion extracellular to periplasm (R_rxn08428)
   Ethanol [cytosol] => Ethanol [extracellular space]
   Genes: unknown gene

91. iron II transport via diffusion extracellular to periplasm (R_rxn08475)
   Fe2+ [cytosol] <=> Fe2+ [extracellular space]
   Genes: Carnobacterium_maltaromaticum_A39_bc83__testmultiplegenomes.RAST.CDS.2289

92. hydrogen transport via diffusion extracellular to periplasm (R_rxn08691)
   Hydrogen [cytosol] <=> Hydrogen [extracellular space]
   Genes: unknown gene

93. Mercury Hg plus 2 ABC transporter periplasm (R_rxn08715)
   ATP [cytosol] + H2O [cytosol] + Mercury charged 2 [cytosol] => ADP [cytosol] + Phosphate [cytosol] + H+ [cytosol] + Mercury charged 2 [extracellular space]
   Genes: Carnobacterium_maltaromaticum_A39_bc83__testmultiplegenomes.RAST.CDS.2754 or Carnobacterium_maltaromaticum_A39_bc83__testmultiplegenomes.RAST.CDS.1640 or Carnobacterium_maltaromaticum_A39_bc83__testmultiplegenomes.RAST.CDS.2753 or Carnobacterium_maltaromaticum_A39_bc83__testmultiplegenomes.RAST.CDS.1638 or Carnobacterium_maltaromaticum_A39_bc83__testmultiplegenomes.RAST.CDS.1639 or Carnobacterium_maltaromaticum_A39_bc83__testmultiplegenomes.RAST.CDS.3609 or Carnobacterium_maltaromaticum_A39_bc83__testmultiplegenomes.RAST.CDS.792 or Carnobacterium_maltaromaticum_A39_bc83__testmultiplegenomes.RAST.CDS.809 or Carnobacterium_maltaromaticum_A39_bc83__testmultiplegenomes.RAST.CDS.4050

94. hydrogenase ubiquinone 8 2 protons periplasm (R_rxn08734), EC 1.18.99.1
   2 H+ [cytosol] + Hydrogen [cytosol] + Ubiquinone-8 [cytosol] => 2 H+ [extracellular space] + Ubiquinol-8 [cytosol]
   Genes: Carnobacterium_maltaromaticum_A39_bc83__testmultiplegenomes.RAST.CDS.1036

95. Thiamine transporter (R_rxn09657)
   H+ [extracellular space] + Thiamin [extracellular space] <=> H+ [cytosol] + Thiamin [cytosol]
   Genes: unknown gene

96. TRANS RXNBWI 115637cemaizeexpCYS (R_rxn09690)
   L-Cysteine [extracellular space] + H+ [extracellular space] <=> H+ [cytosol] + L-Cysteine [cytosol]
   Genes: unknown gene

97. S adenosylmethionine permease SAM3 (R_rxn09696)
   S-Adenosyl-L-methionine [extracellular space] + H+ [extracellular space] <=> H+ [cytosol] + S-Adenosyl-L-methionine [cytosol]
   Genes: unknown gene

98. GABA specific permease (R_rxn09702)
   5-Amino-4-oxopentanoate [extracellular space] + H+ [extracellular space] => H+ [cytosol] + 5-Amino-4-oxopentanoate [cytosol]
   Genes: unknown gene

99. NADH dehydrogenase demethylmenaquinone 8 28 protons (R_rxn10124), EC 1.6.5.3
   2.8 H+ [extracellular space] + NAD+ [cytosol] + 2-Demethylmenaquinol 8 [cytosol] => 3.8 H+ [cytosol] + NADH [cytosol] + 2-Demethylmenaquinone 8 [cytosol]
   Genes: unknown gene

100. Tetradecanoate transport via proton symport (R_rxn10163)
   H+ [extracellular space] + Tetradecanoate (n-C14:0) [extracellular space] => H+ [cytosol] + Tetradecanoate (n-C14:0) [cytosol]
   Genes: unknown gene

101. Lead Pb plus 2 ABC transporter (R_rxn10344)
   ATP [cytosol] + H2O [cytosol] + Pb [cytosol] => ADP [cytosol] + Phosphate [cytosol] + H+ [cytosol] + Pb [extracellular space]
   Genes: Carnobacterium_maltaromaticum_A39_bc83__testmultiplegenomes.RAST.CDS.2754 or Carnobacterium_maltaromaticum_A39_bc83__testmultiplegenomes.RAST.CDS.1640 or Carnobacterium_maltaromaticum_A39_bc83__testmultiplegenomes.RAST.CDS.3609 or Carnobacterium_maltaromaticum_A39_bc83__testmultiplegenomes.RAST.CDS.1639 or Carnobacterium_maltaromaticum_A39_bc83__testmultiplegenomes.RAST.CDS.2753 or Carnobacterium_maltaromaticum_A39_bc83__testmultiplegenomes.RAST.CDS.1638 or Carnobacterium_maltaromaticum_A39_bc83__testmultiplegenomes.RAST.CDS.4050 or Carnobacterium_maltaromaticum_A39_bc83__testmultiplegenomes.RAST.CDS.809 or Carnobacterium_maltaromaticum_A39_bc83__testmultiplegenomes.RAST.CDS.792

102. Methane Transport (R_rxn10471)
   Methane [extracellular space] <=> Methane [cytosol]
   Genes: unknown gene

103. Methanol diffusion (R_rxn10570)
   Methanol [extracellular space] <=> Methanol [cytosol]
   Genes: unknown gene

104. Pyridoxal transport (R_rxn12666)
   Pyridoxal [extracellular space] <=> Pyridoxal [cytosol]
   Genes: unknown gene

105. Gly Cys ABC transporters (R_rxn12848), EC 3.A.1.5.-
   ATP [cytosol] + H2O [cytosol] + glycys [extracellular space] => ADP [cytosol] + Phosphate [cytosol] + H+ [cytosol] + glycys [cytosol]
   Genes: (Carnobacterium_maltaromaticum_A39_bc83__testmultiplegenomes.RAST.CDS.2618 or Carnobacterium_maltaromaticum_A39_bc83__testmultiplegenomes.RAST.CDS.2619) or Carnobacterium_maltaromaticum_A39_bc83__testmultiplegenomes.RAST.CDS.2617

106. S Adenosyl L homocysteine transporter (R_rxn13778)
   S-Ribosyl-L-homocysteine [cytosol] => S-Ribosyl-L-homocysteine [extracellular space]
   Genes: unknown gene

107. ATP phosphohydrolase disaccharide importing (R_rxn18575), EC 3.6.3.18
   ATP [cytosol] + H2O [cytosol] + Sucrose [extracellular space] => ADP [cytosol] + Phosphate [cytosol] + H+ [cytosol] + Sucrose [cytosol]
   Genes: Carnobacterium_maltaromaticum_A39_bc83__testmultiplegenomes.RAST.CDS.4096 or Carnobacterium_maltaromaticum_A39_bc83__testmultiplegenomes.RAST.CDS.4097 or (Carnobacterium_maltaromaticum_A39_bc83__testmultiplegenomes.RAST.CDS.4094 or Carnobacterium_maltaromaticum_A39_bc83__testmultiplegenomes.RAST.CDS.4095)

108. spermidine transport via ABC system (R_rxn05175), EC 3.6.3.31
   ATP [cytosol] + H2O [cytosol] + Spermidine [extracellular space] => ADP [cytosol] + Phosphate [cytosol] + H+ [cytosol] + Spermidine [cytosol]
   Genes: (Carnobacterium_maltaromaticum_A39_bc83__testmultiplegenomes.RAST.CDS.457 or Carnobacterium_maltaromaticum_A39_bc83__testmultiplegenomes.RAST.CDS.3996 or Carnobacterium_maltaromaticum_A39_bc83__testmultiplegenomes.RAST.CDS.3995) or (Carnobacterium_maltaromaticum_A39_bc83__testmultiplegenomes.RAST.CDS.3993 or Carnobacterium_maltaromaticum_A39_bc83__testmultiplegenomes.RAST.CDS.459 or Carnobacterium_maltaromaticum_A39_bc83__testmultiplegenomes.RAST.CDS.3992 or Carnobacterium_maltaromaticum_A39_bc83__testmultiplegenomes.RAST.CDS.458) or (Carnobacterium_maltaromaticum_A39_bc83__testmultiplegenomes.RAST.CDS.455 or Carnobacterium_maltaromaticum_A39_bc83__testmultiplegenomes.RAST.CDS.3994) or (Carnobacterium_maltaromaticum_A39_bc83__testmultiplegenomes.RAST.CDS.3997 or Carnobacterium_maltaromaticum_A39_bc83__testmultiplegenomes.RAST.CDS.456)

109. spermidine transport in via proton antiport (R_rxn05652)
   H+ [extracellular space] + Spermidine [cytosol] <=> H+ [cytosol] + Spermidine [extracellular space]
   Genes: unknown gene

110. TRANS RXN 187ce (R_rxn05206), EC 1.A.1.-.-
   Potassium [cytosol] => Potassium [extracellular space]
   Genes: Carnobacterium_maltaromaticum_A39_bc83__testmultiplegenomes.RAST.CDS.2487

111. TRANS RXN 3ce (R_rxn05595), EC 2.A.37.-.-
   H+ [extracellular space] + Potassium [extracellular space] <=> H+ [cytosol] + Potassium [cytosol]
   Genes: Carnobacterium_maltaromaticum_A39_bc83__testmultiplegenomes.RAST.CDS.3382

112. K plus importing ATPase (R_rxn08762), EC 3.6.3.10, 3.6.3.12, 7.2.2.d
   ATP [cytosol] + H2O [cytosol] + Potassium [extracellular space] => ADP [cytosol] + Phosphate [cytosol] + H+ [cytosol] + Potassium [cytosol]
   Genes: Carnobacterium_maltaromaticum_A39_bc83__testmultiplegenomes.RAST.CDS.781 or Carnobacterium_maltaromaticum_A39_bc83__testmultiplegenomes.RAST.CDS.782 or Carnobacterium_maltaromaticum_A39_bc83__testmultiplegenomes.RAST.CDS.779

113. TRANS RXNBWI 115637cemaizeexpGLT (R_rxn05297)
   H+ [cytosol] + L-Glutamate [cytosol] => L-Glutamate [extracellular space] + H+ [extracellular space]
   Genes: unknown gene

114. Na plus glutamate symport (R_rxn05298)
   L-Glutamate [extracellular space] + Sodium [extracellular space] <=> L-Glutamate [cytosol] + Sodium [cytosol]
   Genes: Carnobacterium_maltaromaticum_A39_bc83__testmultiplegenomes.RAST.CDS.1221 or Carnobacterium_maltaromaticum_A39_bc83__testmultiplegenomes.RAST.CDS.998 or Carnobacterium_maltaromaticum_A39_bc83__testmultiplegenomes.RAST.CDS.997

115. TRANS RXN 261cp (R_rxn08628)
   L-Glutamate [extracellular space] + 4-Aminobutanoate [cytosol] <=> 4-Aminobutanoate [extracellular space] + L-Glutamate [cytosol]
   Genes: Carnobacterium_maltaromaticum_A39_bc83__testmultiplegenomes.RAST.CDS.412 or Carnobacterium_maltaromaticum_A39_bc83__testmultiplegenomes.RAST.CDS.413 or Carnobacterium_maltaromaticum_A39_bc83__testmultiplegenomes.RAST.CDS.4132 or Carnobacterium_maltaromaticum_A39_bc83__testmultiplegenomes.RAST.CDS.411

116. Copper transporting ATPase (R_rxn05528), EC 3.6.3.-, 3.6.3.4, 3.A.3.-.-
   ATP [cytosol] + H2O [cytosol] + Copper [cytosol] => ADP [cytosol] + Phosphate [cytosol] + H+ [cytosol] + Copper [extracellular space]
   Genes: Carnobacterium_maltaromaticum_A39_bc83__testmultiplegenomes.RAST.CDS.1640 or Carnobacterium_maltaromaticum_A39_bc83__testmultiplegenomes.RAST.CDS.2754 or Carnobacterium_maltaromaticum_A39_bc83__testmultiplegenomes.RAST.CDS.4050 or Carnobacterium_maltaromaticum_A39_bc83__testmultiplegenomes.RAST.CDS.809 or Carnobacterium_maltaromaticum_A39_bc83__testmultiplegenomes.RAST.CDS.792 or Carnobacterium_maltaromaticum_A39_bc83__testmultiplegenomes.RAST.CDS.3609 or Carnobacterium_maltaromaticum_A39_bc83__testmultiplegenomes.RAST.CDS.1639 or Carnobacterium_maltaromaticum_A39_bc83__testmultiplegenomes.RAST.CDS.1638 or Carnobacterium_maltaromaticum_A39_bc83__testmultiplegenomes.RAST.CDS.2753

117. Copper transport via ABC system (R_rxn10481)
   ATP [cytosol] + H2O [cytosol] + Copper [extracellular space] => ADP [cytosol] + Phosphate [cytosol] + H+ [cytosol] + Copper [cytosol]
   Genes: Carnobacterium_maltaromaticum_A39_bc83__testmultiplegenomes.RAST.CDS.3609 or Carnobacterium_maltaromaticum_A39_bc83__testmultiplegenomes.RAST.CDS.1639 or Carnobacterium_maltaromaticum_A39_bc83__testmultiplegenomes.RAST.CDS.1638 or Carnobacterium_maltaromaticum_A39_bc83__testmultiplegenomes.RAST.CDS.2753 or Carnobacterium_maltaromaticum_A39_bc83__testmultiplegenomes.RAST.CDS.809 or Carnobacterium_maltaromaticum_A39_bc83__testmultiplegenomes.RAST.CDS.4050 or Carnobacterium_maltaromaticum_A39_bc83__testmultiplegenomes.RAST.CDS.792 or Carnobacterium_maltaromaticum_A39_bc83__testmultiplegenomes.RAST.CDS.2754 or Carnobacterium_maltaromaticum_A39_bc83__testmultiplegenomes.RAST.CDS.1640

118. formate transport in via proton symport (R_rxn05559)
   Formate [extracellular space] + H+ [extracellular space] <=> H+ [cytosol] + Formate [cytosol]
   Genes: Carnobacterium_maltaromaticum_A39_bc83__testmultiplegenomes.RAST.CDS.3299

119. TRANS RXN 213ce (R_rxn27362)
   Oxalate [extracellular space] + Formate [cytosol] <=> Formate [extracellular space] + Oxalate [cytosol]
   Genes: Carnobacterium_maltaromaticum_A39_bc83__testmultiplegenomes.RAST.CDS.1002

120. TRANS RXN 141ce (R_rxn05616), EC 1.A.35.-.-
   Magnesium [cytosol] <=> Magnesium [extracellular space]
   Genes: Carnobacterium_maltaromaticum_A39_bc83__testmultiplegenomes.RAST.CDS.3848 or Carnobacterium_maltaromaticum_A39_bc83__testmultiplegenomes.RAST.CDS.2424 or Carnobacterium_maltaromaticum_A39_bc83__testmultiplegenomes.RAST.CDS.127 or Carnobacterium_maltaromaticum_A39_bc83__testmultiplegenomes.RAST.CDS.2425

121. Mg2 plus importing ATPase (R_rxn08924), EC 3.6.3.2, 7.2.2.m
   ATP [cytosol] + H2O [cytosol] + Magnesium [extracellular space] => ADP [cytosol] + Phosphate [cytosol] + H+ [cytosol] + Magnesium [cytosol]
   Genes: unknown gene